# Biosynthesis of amino acids - Lysinibacillus capsici
KEGG pathway lcap01230
Organism: Lysinibacillus capsici (Prokaryotes > Bacteria > Bacilli > Lysinibacillus)
Derived from the reference map by orthology, which does not show that the pathway is active here.
Class: Pathway map

This map presents a modular architecture of the biosynthesis pathways of twenty amino acids, which may be viewed as consisting of the core part and its extensions. The core part is the KEGG module for conversion of three-carbon compounds from glyceraldehyde-3P to pyruvate, together with the pathways around serine and glycine. This KEGG module is the most conserved one in the KEGG MODULE database and is found in almost all the completely sequenced genomes. The extensions are the pathways containing the reaction modules RM001, RM033, RM032, and RM002 for biosynthesis of branched-chain amino acids (left) and basic amino acids (bottom), and the pathways for biosynthesis of histidine and aromatic amino acids (top right). It is interesting to note that the so-called essential amino acids that cannot be synthesized in human and other organisms generally appear in these extensions. Furthermore, the bottom extension of basic amino acids appears to be most divergent containing multiple pathways for lysine biosynthesis and multiple gene sets for arginine biosynthesis.

[Methionine biosynthesis, aspartate => homoserine => methionine (module M00017, complete in this genome)]
1) L-Aspartate => 4-Phospho-L-aspartate. ATP + L-Aspartate <=> ADP + 4-Phospho-L-aspartate (R00480, EC 2.7.2.4). Catalysed by aspartate kinase: ICJ70_07375, ICJ70_14950.
2) 4-Phospho-L-aspartate => L-Aspartate 4-semialdehyde. L-Aspartate 4-semialdehyde + Orthophosphate + NADP+ <=> 4-Phospho-L-aspartate + NADPH + H+ (R02291, EC 1.2.1.11). Catalysed by aspartate-semialdehyde dehydrogenase: ICJ70_18945.
3) L-Aspartate 4-semialdehyde => L-Homoserine. L-Homoserine + NAD+ <=> L-Aspartate 4-semialdehyde + NADH + H+ (R01773, EC 1.1.1.3). Catalysed by homoserine dehydrogenase: ICJ70_22530. Alternatively: L-Homoserine + NADP+ <=> L-Aspartate 4-semialdehyde + NADPH + H+ (R01775, EC 1.1.1.3). Catalysed by homoserine dehydrogenase: ICJ70_22530.
4) L-Homoserine => O-Succinyl-L-homoserine. Succinyl-CoA + L-Homoserine <=> CoA + O-Succinyl-L-homoserine (R01777, EC 2.3.1.46). Catalysed by homoserine O-succinyltransferase/O-acetyltransferase: metA (ICJ70_11845).
5) O-Succinyl-L-homoserine => L-Cystathionine. O-Succinyl-L-homoserine + L-Cysteine <=> L-Cystathionine + Succinate (R03260, EC 2.5.1.48). Catalysed by cystathionine gamma-synthase: ICJ70_10180.
6) From the product of step 3: L-Homoserine => O-Phospho-L-homoserine. ATP + L-Homoserine <=> ADP + O-Phospho-L-homoserine (R01771, EC 2.7.1.39). Catalysed by homoserine kinase: ICJ70_02925.
7) O-Phospho-L-homoserine => L-Cystathionine. Reaction R13363. No gene is listed for this step.
8) L-Cystathionine => L-Homocysteine. L-Cystathionine + H2O <=> L-Homocysteine + Ammonia + Pyruvate (R01286, EC 4.4.1.13). Catalysed by cysteine-S-conjugate beta-lyase: ICJ70_10175; cysteine-S-conjugate beta-lyase: ICJ70_06040.
9) L-Homocysteine => L-Methionine. 5-Methyltetrahydrofolate + L-Homocysteine <=> Tetrahydrofolate + L-Methionine (R00946, EC 2.1.1.13). Catalysed by 5-methyltetrahydrofolate--homocysteine methyltransferase: metH (ICJ70_03620); methionine synthase / methylenetetrahydrofolate reductase (NADH): ICJ70_03615.

[Histidine biosynthesis, PRPP => histidine (module M00026, complete in this genome)]
1) 5-Phospho-alpha-D-ribose 1-diphosphate => 1-(5-Phospho-D-ribosyl)-ATP. 1-(5-Phospho-D-ribosyl)-ATP + Diphosphate <=> ATP + 5-Phospho-alpha-D-ribose 1-diphosphate (R01071, EC 2.4.2.17). Catalysed by ATP phosphoribosyltransferase: ICJ70_04950; ATP phosphoribosyltransferase regulatory subunit: ICJ70_04945.
2) 1-(5-Phospho-D-ribosyl)-ATP => Phosphoribosyl-AMP. 1-(5-Phospho-D-ribosyl)-ATP + H2O <=> Phosphoribosyl-AMP + Diphosphate (R04035, EC 3.6.1.31). Catalysed by phosphoribosyl-AMP cyclohydrolase / phosphoribosyl-ATP pyrophosphohydrolase: ICJ70_04975.
3) Phosphoribosyl-AMP => 5-(5-Phospho-D-ribosylaminoformimino)-1-(5-phosphoribosyl)-imidazole-4-carboxamide. Phosphoribosyl-AMP + H2O <=> 5-(5-Phospho-D-ribosylaminoformimino)-1-(5-phosphoribosyl)-imidazole-4-carboxamide (R04037, EC 3.5.4.19). Catalysed by phosphoribosyl-AMP cyclohydrolase / phosphoribosyl-ATP pyrophosphohydrolase: ICJ70_04975.
4) 5-(5-Phospho-D-ribosylaminoformimino)-1-(5-phosphoribosyl)-imidazole-4-carboxamide <=> N-(5'-Phospho-D-1'-ribulosylformimino)-5-amino-1-(5''-phospho-D-ribosyl)-4-imidazolecarboxamide (R04640, EC 5.3.1.16). Catalysed by phosphoribosylformimino-5-aminoimidazole carboxamide ribotide isomerase: hisA (ICJ70_08315).
5) N-(5'-Phospho-D-1'-ribulosylformimino)-5-amino-1-(5''-phospho-D-ribosyl)-4-imidazolecarboxamide => D-erythro-1-(Imidazol-4-yl)glycerol 3-phosphate. N-(5'-Phospho-D-1'-ribulosylformimino)-5-amino-1-(5''-phospho-D-ribosyl)-4-imidazolecarboxamide + L-Glutamine <=> D-erythro-1-(Imidazol-4-yl)glycerol 3-phosphate + 1-(5'-Phosphoribosyl)-5-amino-4-imidazolecarboxamide + L-Glutamate (R04558, EC 4.3.2.10). Catalysed by imidazole glycerol-phosphate synthase subunit HisF: hisF (ICJ70_04970); imidazole glycerol-phosphate synthase subunit HisH: hisH (ICJ70_04965).
6) D-erythro-1-(Imidazol-4-yl)glycerol 3-phosphate => 3-(Imidazol-4-yl)-2-oxopropyl phosphate. D-erythro-1-(Imidazol-4-yl)glycerol 3-phosphate <=> 3-(Imidazol-4-yl)-2-oxopropyl phosphate + H2O (R03457, EC 4.2.1.19). Catalysed by imidazoleglycerol-phosphate dehydratase: hisB (ICJ70_04960).
7) 3-(Imidazol-4-yl)-2-oxopropyl phosphate => L-Histidinol phosphate. L-Histidinol phosphate + 2-Oxoglutarate <=> 3-(Imidazol-4-yl)-2-oxopropyl phosphate + L-Glutamate (R03243, EC 2.6.1.9). Catalysed by histidinol-phosphate aminotransferase: ICJ70_17300.
8) L-Histidinol phosphate => L-Histidinol. L-Histidinol phosphate + H2O <=> L-Histidinol + Orthophosphate (R03013, EC 3.1.3.15). Catalysed by histidinol-phosphatase (PHP family): hisJ (ICJ70_06910), ICJ70_18670.
9) L-Histidinol => L-Histidinal. L-Histidinol + NAD+ <=> L-Histidinal + NADH + H+ (R03012, EC 1.1.1.23). Catalysed by histidinol dehydrogenase: hisD (ICJ70_04955).
10) L-Histidinal => L-Histidine. L-Histidinal + H2O + NAD+ <=> L-Histidine + NADH + H+ (R01163, EC 1.1.1.23). Catalysed by histidinol dehydrogenase: hisD.

[Lysine biosynthesis, DAP dehydrogenase pathway, aspartate => lysine (module M00526, complete in this genome)]
1) L-Aspartate => 4-Phospho-L-aspartate. Reaction R00480 (ICJ70_07375, ICJ70_14950), as in step 1 of module M00017.
2) 4-Phospho-L-aspartate => L-Aspartate 4-semialdehyde. Reaction R02291 (ICJ70_18945), as in step 2 of module M00017.
3) L-Aspartate 4-semialdehyde => (2S,4S)-4-Hydroxy-2,3,4,5-tetrahydrodipicolinate. L-Aspartate 4-semialdehyde + Pyruvate <=> (2S,4S)-4-Hydroxy-2,3,4,5-tetrahydrodipicolinate + H2O (R10147, EC 4.3.3.7). Catalysed by 4-hydroxy-tetrahydrodipicolinate synthase: dapA (ICJ70_03305), dapA (ICJ70_18940).
4) (2S,4S)-4-Hydroxy-2,3,4,5-tetrahydrodipicolinate => 2,3,4,5-Tetrahydrodipicolinate. 2,3,4,5-Tetrahydrodipicolinate + NAD+ + H2O <=> (2S,4S)-4-Hydroxy-2,3,4,5-tetrahydrodipicolinate + NADH + H+ (R04198, EC 1.17.1.8). Catalysed by 4-hydroxy-tetrahydrodipicolinate reductase: ICJ70_17235. Alternatively: 2,3,4,5-Tetrahydrodipicolinate + NADP+ + H2O <=> (2S,4S)-4-Hydroxy-2,3,4,5-tetrahydrodipicolinate + NADPH + H+ (R04199, EC 1.17.1.8). Catalysed by 4-hydroxy-tetrahydrodipicolinate reductase: ICJ70_17235.
5) 2,3,4,5-Tetrahydrodipicolinate => L-2-Amino-6-oxoheptanedioate. L-2-Amino-6-oxoheptanedioate <=> 2,3,4,5-Tetrahydrodipicolinate + H2O (R04336). Non-enzymatic.
6) L-2-Amino-6-oxoheptanedioate => meso-2,6-Diaminoheptanedioate. meso-2,6-Diaminoheptanedioate + NADP+ + H2O <=> L-2-Amino-6-oxoheptanedioate + Ammonia + NADPH + H+ (R02755, EC 1.4.1.16). Catalysed by diaminopimelate dehydrogenase: ICJ70_11740.
7) meso-2,6-Diaminoheptanedioate => L-Lysine. meso-2,6-Diaminoheptanedioate <=> L-Lysine + CO2 (R00451, EC 4.1.1.20). Catalysed by diaminopimelate decarboxylase: lysA (ICJ70_18250).

[Shikimate pathway, phosphoenolpyruvate + erythrose-4P => chorismate (module M00022, complete in this genome)]
1) Phosphoenolpyruvate + D-Erythrose 4-phosphate => 2-Dehydro-3-deoxy-D-arabino-heptonate 7-phosphate. Phosphoenolpyruvate + D-Erythrose 4-phosphate + H2O <=> 2-Dehydro-3-deoxy-D-arabino-heptonate 7-phosphate + Orthophosphate (R01826, EC 2.5.1.54). Catalysed by 3-deoxy-7-phosphoheptulonate synthase / chorismate mutase: ICJ70_06815.
2) 2-Dehydro-3-deoxy-D-arabino-heptonate 7-phosphate => 3-Dehydroquinate. 2-Dehydro-3-deoxy-D-arabino-heptonate 7-phosphate <=> 3-Dehydroquinate + Orthophosphate (R03083, EC 4.2.3.4). Catalysed by 3-dehydroquinate synthase: ICJ70_17310.
3) 3-Dehydroquinate => 3-Dehydroshikimate. 3-Dehydroquinate <=> 3-Dehydroshikimate + H2O (R03084, EC 4.2.1.10). Catalysed by 3-dehydroquinate dehydratase II: aroQ (ICJ70_09435).
4) 3-Dehydroshikimate => Shikimate. Shikimate + NADP+ <=> 3-Dehydroshikimate + NADPH + H+ (R02413, EC 1.1.1.25). Catalysed by shikimate dehydrogenase: aroE (ICJ70_08425).
5) Shikimate => Shikimate 3-phosphate. ATP + Shikimate <=> ADP + Shikimate 3-phosphate (R02412, EC 2.7.1.71). Catalysed by shikimate kinase: ICJ70_09285.
6) Shikimate 3-phosphate => 5-O-(1-Carboxyvinyl)-3-phosphoshikimate. Phosphoenolpyruvate + Shikimate 3-phosphate <=> Orthophosphate + 5-O-(1-Carboxyvinyl)-3-phosphoshikimate (R03460, EC 2.5.1.19). Catalysed by 3-phosphoshikimate 1-carboxyvinyltransferase: aroA (ICJ70_17290).
7) 5-O-(1-Carboxyvinyl)-3-phosphoshikimate => Chorismate. 5-O-(1-Carboxyvinyl)-3-phosphoshikimate <=> Chorismate + Orthophosphate (R01714, EC 4.2.3.5). Catalysed by chorismate synthase: aroC (ICJ70_17315).

[Glycolysis, core module involving three-carbon compounds (module M00002, complete in this genome)]
1) Glycerone phosphate <=> D-Glyceraldehyde 3-phosphate. D-Glyceraldehyde 3-phosphate <=> Glycerone phosphate (R01015, EC 5.3.1.1). Catalysed by triosephosphate isomerase (TIM): ICJ70_05080.
2) D-Glyceraldehyde 3-phosphate <=> 3-Phospho-D-glyceroyl phosphate. D-Glyceraldehyde 3-phosphate + Orthophosphate + NAD+ <=> 3-Phospho-D-glyceroyl phosphate + NADH + H+ (R01061, EC 1.2.1.12, 1.2.1.59). Catalysed by glyceraldehyde 3-phosphate dehydrogenase (phosphorylating): gap (ICJ70_05070); glyceraldehyde-3-phosphate dehydrogenase (NAD(P)+) (phosphorylating): ICJ70_07135. Alternatively: D-Glyceraldehyde 3-phosphate + Orthophosphate + NADP+ <=> 3-Phospho-D-glyceroyl phosphate + NADPH + H+ (R01063, EC 1.2.1.59). Catalysed by glyceraldehyde-3-phosphate dehydrogenase (NAD(P)+) (phosphorylating): ICJ70_07135.
3) 3-Phospho-D-glyceroyl phosphate <=> 3-Phospho-D-glycerate. ATP + 3-Phospho-D-glycerate <=> ADP + 3-Phospho-D-glyceroyl phosphate (R01512, EC 2.7.2.3). Catalysed by phosphoglycerate kinase: ICJ70_05075.
4) 3-Phospho-D-glycerate <=> 2-Phospho-D-glycerate. 2-Phospho-D-glycerate <=> 3-Phospho-D-glycerate (R01518, EC 5.4.2.11, 5.4.2.12). Catalysed by 2,3-bisphosphoglycerate-dependent phosphoglycerate mutase: ICJ70_02235, ICJ70_13425; 2,3-bisphosphoglycerate-independent phosphoglycerate mutase: ICJ70_05085.
5) 2-Phospho-D-glycerate <=> Phosphoenolpyruvate. 2-Phospho-D-glycerate <=> Phosphoenolpyruvate + H2O (R00658, EC 4.2.1.11). Catalysed by enolase 1/2/3: eno (ICJ70_05090).
6) Phosphoenolpyruvate => Pyruvate. ATP + Pyruvate <=> ADP + Phosphoenolpyruvate (R00200, EC 2.7.1.40). Catalysed by pyruvate kinase: pyk (ICJ70_07040).

[Tryptophan biosynthesis, chorismate => tryptophan (module M00023, complete in this genome)]
1) Chorismate => Anthranilate. Chorismate + Ammonia <=> Anthranilate + Pyruvate + H2O (R00985, EC 4.1.3.27). Catalysed by anthranilate synthase component I: ICJ70_08110, trpE (ICJ70_09185); anthranilate synthase component II: ICJ70_09190. Alternatively: Chorismate + L-Glutamine <=> Anthranilate + Pyruvate + L-Glutamate (R00986, EC 4.1.3.27). Catalysed by anthranilate synthase component I: ICJ70_08110, trpE; anthranilate synthase component II: ICJ70_09190.
2) Anthranilate => N-(5-Phospho-D-ribosyl)anthranilate. N-(5-Phospho-D-ribosyl)anthranilate + Diphosphate <=> Anthranilate + 5-Phospho-alpha-D-ribose 1-diphosphate (R01073, EC 2.4.2.18). Catalysed by anthranilate phosphoribosyltransferase: trpD (ICJ70_08115).
3) N-(5-Phospho-D-ribosyl)anthranilate <=> 1-(2-Carboxyphenylamino)-1-deoxy-D-ribulose 5-phosphate (R03509, EC 5.3.1.24). Catalysed by phosphoribosylanthranilate isomerase: ICJ70_08125.
4) 1-(2-Carboxyphenylamino)-1-deoxy-D-ribulose 5-phosphate => Indoleglycerol phosphate. 1-(2-Carboxyphenylamino)-1-deoxy-D-ribulose 5-phosphate <=> Indoleglycerol phosphate + CO2 + H2O (R03508, EC 4.1.1.48). Catalysed by indole-3-glycerol phosphate synthase: trpC (ICJ70_08120).
5) Indoleglycerol phosphate => L-Tryptophan. L-Serine + Indoleglycerol phosphate <=> L-Tryptophan + D-Glyceraldehyde 3-phosphate + H2O (R02722, EC 4.2.1.20). Catalysed by tryptophan synthase alpha chain: ICJ70_08135; tryptophan synthase beta chain: trpB (ICJ70_08130), trpB (ICJ70_22005).

[Ornithine biosynthesis, glutamate => ornithine (module M00028, complete in this genome)]
1) L-Glutamate => N-Acetyl-L-glutamate. Acetyl-CoA + L-Glutamate <=> CoA + N-Acetyl-L-glutamate (R00259, EC 2.3.1.1). Catalysed by glutamate N-acetyltransferase / amino-acid N-acetyltransferase: argJ (ICJ70_06850).
2) N-Acetyl-L-glutamate => N-Acetyl-L-glutamate 5-phosphate. ATP + N-Acetyl-L-glutamate <=> ADP + N-Acetyl-L-glutamate 5-phosphate (R02649, EC 2.7.2.8). Catalysed by acetylglutamate kinase: argB (ICJ70_06855).
3) N-Acetyl-L-glutamate 5-phosphate => N-Acetyl-L-glutamate 5-semialdehyde. N-Acetyl-L-glutamate 5-semialdehyde + Orthophosphate + NADP+ <=> N-Acetyl-L-glutamate 5-phosphate + NADPH + H+ (R03443, EC 1.2.1.38). Catalysed by N-acetyl-gamma-glutamyl-phosphate reductase: ICJ70_06845.
4) N-Acetyl-L-glutamate 5-semialdehyde => N-Acetylornithine. N-Acetylornithine + 2-Oxoglutarate <=> N-Acetyl-L-glutamate 5-semialdehyde + L-Glutamate (R02283, EC 2.6.1.11). Catalysed by acetylornithine/N-succinyldiaminopimelate aminotransferase: ICJ70_06860.
5) N-Acetylornithine => L-Ornithine. N-Acetylornithine + L-Glutamate <=> L-Ornithine + N-Acetyl-L-glutamate (R02282, EC 2.3.1.35). Catalysed by glutamate N-acetyltransferase / amino-acid N-acetyltransferase: argJ.

[Pentose phosphate pathway, non-oxidative phase, fructose-6P => ribose-5P (module M00007, complete in this genome)]
1) D-Fructose 6-phosphate + D-Glyceraldehyde 3-phosphate <=> D-Erythrose 4-phosphate + D-Xylulose 5-phosphate (R01067, EC 2.2.1.1). Catalysed by transketolase: tkt (ICJ70_18380).
2) D-Erythrose 4-phosphate + D-Fructose 6-phosphate <=> Sedoheptulose 7-phosphate + D-Glyceraldehyde 3-phosphate. Sedoheptulose 7-phosphate + D-Glyceraldehyde 3-phosphate <=> D-Erythrose 4-phosphate + D-Fructose 6-phosphate (R08575, EC 2.2.1.2). Catalysed by transaldolase: fsa (ICJ70_21575).
3) Sedoheptulose 7-phosphate + D-Glyceraldehyde 3-phosphate <=> D-Ribose 5-phosphate + D-Xylulose 5-phosphate (R01641, EC 2.2.1.1). Catalysed by transketolase: tkt.
4) D-Xylulose 5-phosphate <=> D-Ribulose 5-phosphate. D-Ribulose 5-phosphate <=> D-Xylulose 5-phosphate (R01529, EC 5.1.3.1). Catalysed by ribulose-phosphate 3-epimerase: ICJ70_19520.
5) D-Ribulose 5-phosphate <=> D-Ribose 5-phosphate. D-Ribose 5-phosphate <=> D-Ribulose 5-phosphate (R01056, EC 5.3.1.6). Catalysed by ribose 5-phosphate isomerase B: rpiB (ICJ70_21480).

[Serine biosynthesis, glycerate-3P => serine (module M00020, complete in this genome)]
1) 3-Phospho-D-glycerate <=> 3-Phosphonooxypyruvate. 3-Phospho-D-glycerate + NAD+ <=> 3-Phosphonooxypyruvate + NADH + H+ (R01513, EC 1.1.1.95). Catalysed by D-3-phosphoglycerate dehydrogenase / 2-oxoglutarate reductase: ICJ70_04715.
2) 3-Phosphonooxypyruvate <=> O-Phospho-L-serine. O-Phospho-L-serine + 2-Oxoglutarate <=> 3-Phosphonooxypyruvate + L-Glutamate (R04173, EC 2.6.1.52). Catalysed by phosphoserine aminotransferase: serC (ICJ70_08995).
3) O-Phospho-L-serine => L-Serine. O-Phospho-L-serine + H2O <=> L-Serine + Orthophosphate (R00582, EC 3.1.3.3). Catalysed by phosphoserine phosphatase: ICJ70_04700.

[Citrate cycle, first carbon oxidation, oxaloacetate => 2-oxoglutarate (module M00010, complete in this genome)]
1) Oxaloacetate + Acetyl-CoA => Citrate. Citrate + CoA <=> Acetyl-CoA + H2O + Oxaloacetate (R00351, EC 2.3.3.1, 2.3.3.5). Catalysed by citrate synthase: citZ (ICJ70_07055).
2) Citrate => Isocitrate. Citrate <=> cis-Aconitate + H2O (R01325, EC 4.2.1.3). Catalysed by aconitate hydratase: acnA (ICJ70_11650). Then: Isocitrate <=> cis-Aconitate + H2O (R01900, EC 4.2.1.3). Catalysed by aconitate hydratase: acnA. Alternatively: Citrate <=> Isocitrate (R01324, EC 4.2.1.3). Catalysed by aconitate hydratase: acnA.
3) Isocitrate => 2-Oxoglutarate. Isocitrate + NADP+ <=> Oxalosuccinate + NADPH + H+ (R01899, EC 1.1.1.42). Catalysed by isocitrate dehydrogenase: icd (ICJ70_07060). Then: Oxalosuccinate <=> 2-Oxoglutarate + CO2 (R00268, EC 1.1.1.42). Catalysed by isocitrate dehydrogenase: icd. Alternatively: Isocitrate + NADP+ <=> 2-Oxoglutarate + CO2 + NADPH + H+ (R00267, EC 1.1.1.42). Catalysed by isocitrate dehydrogenase: icd.

[Proline biosynthesis, glutamate => proline (module M00015, complete in this genome)]
1) L-Glutamate => L-Glutamyl 5-phosphate. ATP + L-Glutamate <=> ADP + L-Glutamyl 5-phosphate (R00239, EC 2.7.2.11). Catalysed by glutamate 5-kinase: ICJ70_16210.
2) L-Glutamyl 5-phosphate => L-Glutamate 5-semialdehyde. L-Glutamate 5-semialdehyde + Orthophosphate + NADP+ <=> L-Glutamyl 5-phosphate + NADPH + H+ (R03313, EC 1.2.1.41). Catalysed by glutamate-5-semialdehyde dehydrogenase: ICJ70_16215.
3) L-Glutamate 5-semialdehyde => (S)-1-Pyrroline-5-carboxylate. L-Glutamate 5-semialdehyde <=> (S)-1-Pyrroline-5-carboxylate + H2O (R03314). Non-enzymatic.
4) (S)-1-Pyrroline-5-carboxylate => L-Proline. L-Proline + NADP+ <=> (S)-1-Pyrroline-5-carboxylate + NADPH + H+ (R01251, EC 1.5.1.2). Catalysed by pyrroline-5-carboxylate reductase: proC (ICJ70_10065).

[Arginine biosynthesis, ornithine => arginine (module M00844, complete in this genome)]
1) Carbamoyl phosphate + L-Ornithine => L-Citrulline. Carbamoyl phosphate + L-Ornithine <=> Orthophosphate + L-Citrulline (R01398, EC 2.1.3.3). Catalysed by ornithine carbamoyltransferase: argF (ICJ70_07195).
2) L-Citrulline + L-Aspartate => N-(L-Arginino)succinate. ATP + L-Citrulline + L-Aspartate <=> AMP + Diphosphate + N-(L-Arginino)succinate (R01954, EC 6.3.4.5). Catalysed by argininosuccinate synthase: ICJ70_10105.
3) N-(L-Arginino)succinate => L-Arginine + Fumarate. N-(L-Arginino)succinate <=> Fumarate + L-Arginine (R01086, EC 4.3.2.1). Catalysed by argininosuccinate lyase: argH (ICJ70_10110), argH (ICJ70_23790).

[Cysteine biosynthesis, serine => cysteine (module M00021, complete in this genome)]
1) L-Serine => O-Acetyl-L-serine. L-Serine + Acetyl-CoA <=> O-Acetyl-L-serine + CoA (R00586, EC 2.3.1.30). Catalysed by serine O-acetyltransferase: ICJ70_01085.
2) O-Acetyl-L-serine + Hydrogen sulfide => L-Cysteine. O-Acetyl-L-serine + Hydrogen sulfide <=> L-Cysteine + Acetate (R00897, EC 2.5.1.47). Catalysed by cysteine synthase: cysK (ICJ70_24005).

[Valine/isoleucine biosynthesis, pyruvate => valine / 2-oxobutanoate => isoleucine (module M00019, partly present)]
1) Pyruvate => (S)-2-Acetolactate. (S)-2-Acetolactate + CO2 <=> 2 Pyruvate (R00226, EC 2.2.1.6). Catalysed by acetolactate synthase I/II/III large subunit: ilvB (ICJ70_10215); acetolactate synthase I/III small subunit: ilvN (ICJ70_10220).
2) (S)-2-Acetolactate <=> 3-Hydroxy-3-methyl-2-oxobutanoic acid (R05071, EC 1.1.1.86). Catalysed by ketol-acid reductoisomerase: ilvC (ICJ70_10225).
3) 3-Hydroxy-3-methyl-2-oxobutanoic acid => (R)-2,3-Dihydroxy-3-methylbutanoate. (R)-2,3-Dihydroxy-3-methylbutanoate + NADP+ <=> 3-Hydroxy-3-methyl-2-oxobutanoic acid + NADPH + H+ (R04440, EC 1.1.1.86). Catalysed by ketol-acid reductoisomerase: ilvC.
- Alternative to steps 2-3: (S)-2-Acetolactate => (R)-2,3-Dihydroxy-3-methylbutanoate. (R)-2,3-Dihydroxy-3-methylbutanoate + NADP+ <=> (S)-2-Acetolactate + NADPH + H+ (R04439, EC 1.1.1.86). Catalysed by ketol-acid reductoisomerase: ilvC.
4) (R)-2,3-Dihydroxy-3-methylbutanoate => 3-Methyl-2-oxobutanoic acid. (R)-2,3-Dihydroxy-3-methylbutanoate <=> 3-Methyl-2-oxobutanoic acid + H2O (R04441, EC 4.2.1.9). Catalysed by dihydroxy-acid dehydratase: ilvD (ICJ70_10210).
5) 3-Methyl-2-oxobutanoic acid <=> L-Valine. Reaction R01214. No gene is listed for this step.
6) New starting compound: 2-Oxobutanoate => (S)-2-Aceto-2-hydroxybutanoate. Pyruvate + 2-Oxobutanoate <=> (S)-2-Aceto-2-hydroxybutanoate + CO2 (R08648, EC 2.2.1.6). Catalysed by acetolactate synthase I/II/III large subunit: ilvB; acetolactate synthase I/III small subunit: ilvN.
7) (S)-2-Aceto-2-hydroxybutanoate <=> (R)-3-Hydroxy-3-methyl-2-oxopentanoate (R05069, EC 1.1.1.86). Catalysed by ketol-acid reductoisomerase: ilvC.
8) (R)-3-Hydroxy-3-methyl-2-oxopentanoate => (R)-2,3-Dihydroxy-3-methylpentanoate. (R)-2,3-Dihydroxy-3-methylpentanoate + NADP+ <=> (R)-3-Hydroxy-3-methyl-2-oxopentanoate + NADPH + H+ (R05068, EC 1.1.1.86). Catalysed by ketol-acid reductoisomerase: ilvC.
9) (R)-2,3-Dihydroxy-3-methylpentanoate => (S)-3-Methyl-2-oxopentanoic acid. (R)-2,3-Dihydroxy-3-methylpentanoate <=> (S)-3-Methyl-2-oxopentanoic acid + H2O (R05070, EC 4.2.1.9). Catalysed by dihydroxy-acid dehydratase: ilvD.
10) (S)-3-Methyl-2-oxopentanoic acid <=> L-Isoleucine. Reaction R02199. No gene is listed for this step.

[Lysine biosynthesis, succinyl-DAP pathway, aspartate => lysine (module M00016, partly present)]
1) L-Aspartate => 4-Phospho-L-aspartate. Reaction R00480 (ICJ70_07375, ICJ70_14950), as in step 1 of module M00017.
2) 4-Phospho-L-aspartate => L-Aspartate 4-semialdehyde. Reaction R02291 (ICJ70_18945), as in step 2 of module M00017.
3) L-Aspartate 4-semialdehyde => (2S,4S)-4-Hydroxy-2,3,4,5-tetrahydrodipicolinate. Reaction R10147 (dapA), as in step 3 of module M00526.
4) (2S,4S)-4-Hydroxy-2,3,4,5-tetrahydrodipicolinate => 2,3,4,5-Tetrahydrodipicolinate. Reaction R04198 (ICJ70_17235), as in step 4 of module M00526. Alternatively: Reaction R04199 (ICJ70_17235), as in step 4 of module M00526.
5) 2,3,4,5-Tetrahydrodipicolinate => N-Succinyl-2-L-amino-6-oxoheptanedioate. Reaction R04365. No gene is listed for this step.
6) N-Succinyl-2-L-amino-6-oxoheptanedioate => N-Succinyl-LL-2,6-diaminoheptanedioate. N-Succinyl-LL-2,6-diaminoheptanedioate + 2-Oxoglutarate <=> N-Succinyl-2-L-amino-6-oxoheptanedioate + L-Glutamate (R04475, EC 2.6.1.17). Catalysed by acetylornithine/N-succinyldiaminopimelate aminotransferase: ICJ70_06860.
7) N-Succinyl-LL-2,6-diaminoheptanedioate => LL-2,6-Diaminoheptanedioate. N-Succinyl-LL-2,6-diaminoheptanedioate + H2O <=> Succinate + LL-2,6-Diaminoheptanedioate (R02734, EC 3.5.1.18). Catalysed by succinyl-diaminopimelate desuccinylase: ICJ70_06495, pepV (ICJ70_06725), ICJ70_16305.
8) LL-2,6-Diaminoheptanedioate => meso-2,6-Diaminoheptanedioate. Reaction R02735. No gene is listed for this step.
9) meso-2,6-Diaminoheptanedioate => L-Lysine. Reaction R00451 (lysA), as in step 7 of module M00526.

[Cysteine biosynthesis, methionine => cysteine (module M00609, partly present)]
1) L-Methionine => S-Adenosyl-L-methionine. Orthophosphate + Diphosphate + S-Adenosyl-L-methionine <=> ATP + L-Methionine + H2O (R00177, EC 2.5.1.6). Catalysed by S-adenosylmethionine synthetase: ICJ70_06525.
2) S-Adenosyl-L-methionine <=> S-Adenosyl-L-homocysteine (R10404, EC 2.1.1.-). Catalysed by putative AdoMet-dependent methyltransferase: ICJ70_13495.
3) S-Adenosyl-L-homocysteine => S-Ribosyl-L-homocysteine. S-Adenosyl-L-homocysteine + H2O <=> S-Ribosyl-L-homocysteine + Adenine (R00194, EC 3.2.2.9). Catalysed by adenosylhomocysteine nucleosidase: ICJ70_02565, mtnN (ICJ70_08395).
4) S-Ribosyl-L-homocysteine => L-Homocysteine. S-Ribosyl-L-homocysteine <=> (S)-4,5-Dihydroxypentane-2,3-dione + L-Homocysteine (R01291, EC 4.4.1.21). Catalysed by S-ribosylhomocysteine lyase: ICJ70_18335.
5) L-Homocysteine => L-Cystathionine. Reaction R10305. No gene is listed for this step.
6) L-Cystathionine => L-Cysteine. Reaction R01001. No gene is listed for this step.

[Phenylalanine biosynthesis, chorismate => phenylpyruvate => phenylalanine (module M00024, partly present)]
1) Chorismate <=> Prephenate (R01715, EC 5.4.99.5). Catalysed by chorismate mutase: aroH (ICJ70_17305); chorismate mutase: ICJ70_08025; 3-deoxy-7-phosphoheptulonate synthase / chorismate mutase: ICJ70_06815.
2) Prephenate => Phenylpyruvate. Prephenate <=> Phenylpyruvate + H2O + CO2 (R01373, EC 4.2.1.51). Catalysed by prephenate dehydratase: pheA (ICJ70_08030).
3) Phenylpyruvate => L-Phenylalanine. L-Phenylalanine + 2-Oxoglutarate <=> Phenylpyruvate + L-Glutamate (R00694, EC 2.6.1.1, 2.6.1.9). Catalysed by aspartate aminotransferase: ICJ70_16915; histidinol-phosphate aminotransferase: ICJ70_17300.

[Tyrosine biosynthesis, chorismate => HPP => tyrosine (module M00025, partly present)]
1) Chorismate => Prephenate. Reaction R01715 (aroH, ICJ70_08025, ICJ70_06815), as in step 1 of module M00024.
2) Prephenate => 3-(4-Hydroxyphenyl)pyruvate. Prephenate + NAD+ <=> 3-(4-Hydroxyphenyl)pyruvate + CO2 + NADH + H+ (R01728, EC 1.3.1.12). Catalysed by prephenate dehydrogenase: ICJ70_17295.
3) 3-(4-Hydroxyphenyl)pyruvate => L-Tyrosine. L-Tyrosine + 2-Oxoglutarate <=> 3-(4-Hydroxyphenyl)pyruvate + L-Glutamate (R00734, EC 2.6.1.1, 2.6.1.9). Catalysed by aspartate aminotransferase: ICJ70_16915; histidinol-phosphate aminotransferase: ICJ70_17300.

[Isoleucine biosynthesis, pyruvate => 2-oxobutanoate (module M00535, partly present)]
1) Pyruvate => (R)-2-Methylmalate. Reaction R07399. No gene is listed for this step.
2) (R)-2-Methylmalate => 2-Methylmaleate. (R)-2-Methylmalate <=> 2-Methylmaleate + H2O (R03896, EC 4.2.1.35). Catalysed by 3-isopropylmalate/(R)-2-methylmalate dehydratase large subunit: leuC (ICJ70_10240); 3-isopropylmalate/(R)-2-methylmalate dehydratase small subunit: leuD (ICJ70_10245).
3) 2-Methylmaleate => D-erythro-3-Methylmalate. 2-Methylmaleate + H2O <=> D-erythro-3-Methylmalate (R03898, EC 4.2.1.35). Catalysed by 3-isopropylmalate/(R)-2-methylmalate dehydratase large subunit: leuC; 3-isopropylmalate/(R)-2-methylmalate dehydratase small subunit: leuD.
4) D-erythro-3-Methylmalate => 2-Oxobutanoate. 2-Oxobutanoate + CO2 + NADH + H+ <=> D-erythro-3-Methylmalate + NAD+ (R00994, EC 1.1.1.85). Catalysed by 3-isopropylmalate dehydrogenase: leuB (ICJ70_10235).

[Formaldehyde assimilation, ribulose monophosphate pathway (module M00345, partly present)]
1) D-Ribulose 5-phosphate + Formaldehyde <=> D-arabino-Hex-3-ulose 6-phosphate. Reaction R05338. No gene is listed for this step.
2) D-arabino-Hex-3-ulose 6-phosphate <=> D-Fructose 6-phosphate. Reaction R05339. No gene is listed for this step.
3) D-Fructose 6-phosphate <=> D-Fructose 1,6-bisphosphate. ATP + D-Fructose 6-phosphate <=> ADP + D-Fructose 1,6-bisphosphate (R00756, EC 2.7.1.11). Catalysed by 6-phosphofructokinase 1: pfkA (ICJ70_07035).
4) D-Fructose 1,6-bisphosphate <=> D-Glyceraldehyde 3-phosphate. D-Fructose 1,6-bisphosphate <=> Glycerone phosphate + D-Glyceraldehyde 3-phosphate (R01068, EC 4.1.2.13). Catalysed by fructose-bisphosphate aldolase, class II: ICJ70_21580.

[Further reactions]
- 2,3,4,5-Tetrahydrodipicolinate => LL-2,6-Diaminoheptanedioate. LL-2,6-Diaminoheptanedioate + 2-Oxoglutarate <=> 2,3,4,5-Tetrahydrodipicolinate + L-Glutamate + H2O (R07613, EC 2.6.1.83). Catalysed by LL-diaminopimelate aminotransferase: ICJ70_12680.
- L-Threonine => 2-Oxobutanoate. L-Threonine <=> 2-Oxobutanoate + Ammonia (R00996, EC 4.3.1.19). Catalysed by threonine dehydratase: ilvA (ICJ70_21980).
- L-Arginine => L-Ornithine + Urea. L-Arginine + H2O <=> L-Ornithine + Urea (R00551, EC 3.5.3.1). Catalysed by arginase: rocF (ICJ70_01790), rocF (ICJ70_17745).
- O-Phospho-L-homoserine => L-Threonine. O-Phospho-L-homoserine + H2O <=> L-Threonine + Orthophosphate (R01466, EC 4.2.3.1). Catalysed by threonine synthase: ICJ70_02930.
- L-Arogenate => L-Phenylalanine. L-Arogenate <=> L-Phenylalanine + H2O + CO2 (R00691, EC 4.2.1.51). Catalysed by prephenate dehydratase: pheA.
- D-Ribose 5-phosphate => 5-Phospho-alpha-D-ribose 1-diphosphate. ATP + D-Ribose 5-phosphate <=> AMP + 5-Phospho-alpha-D-ribose 1-diphosphate (R01049, EC 2.7.6.1). Catalysed by ribose-phosphate pyrophosphokinase: ICJ70_24130.
- Pyruvate => Oxaloacetate. ATP + Pyruvate + HCO3- <=> ADP + Orthophosphate + Oxaloacetate (R00344, EC 6.4.1.1). Catalysed by pyruvate carboxylase: pyc (ICJ70_20005).
- 3-Methyl-2-oxobutanoic acid => alpha-Isopropylmalate. alpha-Isopropylmalate + CoA <=> Acetyl-CoA + 3-Methyl-2-oxobutanoic acid + H2O (R01213, EC 2.3.3.13). Catalysed by 2-isopropylmalate synthase: ICJ70_02580, ICJ70_10230.
- alpha-Isopropylmalate => (2R,3S)-3-Isopropylmalate. (2R,3S)-3-Isopropylmalate <=> alpha-Isopropylmalate (R10170, EC 4.2.1.33). Catalysed by 3-isopropylmalate/(R)-2-methylmalate dehydratase large subunit: leuC; 3-isopropylmalate/(R)-2-methylmalate dehydratase small subunit: leuD.
- (2R,3S)-3-Isopropylmalate => 4-Methyl-2-oxopentanoate. (2R,3S)-3-Isopropylmalate + NAD+ <=> 4-Methyl-2-oxopentanoate + CO2 + NADH + H+ (R10052, EC 1.1.1.85). Catalysed by 3-isopropylmalate dehydrogenase: leuB.
- L-Aspartate <=> Oxaloacetate. L-Aspartate + 2-Oxoglutarate <=> Oxaloacetate + L-Glutamate (R00355, EC 2.6.1.1). Catalysed by aspartate aminotransferase: ICJ70_16915.
- L-Aspartate => L-Asparagine. ATP + L-Aspartate + L-Glutamine + H2O <=> AMP + Diphosphate + L-Asparagine + L-Glutamate (R00578, EC 6.3.5.4). Catalysed by asparagine synthase (glutamine-hydrolysing): asnB (ICJ70_00180), asnB (ICJ70_06695).
- L-Glutamate => L-Glutamine. ATP + L-Glutamate + Ammonia <=> ADP + Orthophosphate + L-Glutamine (R00253, EC 6.3.1.2). Catalysed by glutamine synthetase: glnA (ICJ70_18145), glnA (ICJ70_18580).
- L-Threonine <=> Glycine. L-Threonine <=> Glycine + Acetaldehyde (R00751, EC 4.1.2.48). Catalysed by threonine aldolase: ICJ70_14585.
- Glycine <=> L-Serine. 5,10-Methylenetetrahydrofolate + Glycine + H2O <=> Tetrahydrofolate + L-Serine (R00945, EC 2.1.2.1). Catalysed by glycine hydroxymethyltransferase: ICJ70_21470.
- L-Serine => Pyruvate. L-Serine <=> Pyruvate + Ammonia (R00220, EC 4.3.1.17, 4.3.1.19). Catalysed by L-serine dehydratase: sdaAA (ICJ70_19455), sdaAB (ICJ70_19460); threonine dehydratase: ilvA.
- (S)-1-Pyrroline-5-carboxylate => L-Proline. L-Proline + NAD+ <=> (S)-1-Pyrroline-5-carboxylate + NADH + H+ (R01248, EC 1.5.1.2). Catalysed by pyrroline-5-carboxylate reductase: proC.
- O-Phospho-L-serine => L-Cysteine. O-Phospho-L-serine + Hydrogen sulfide <=> L-Cysteine + Orthophosphate (R07274, EC 2.5.1.47). Catalysed by cysteine synthase: cysK.
- L-Histidinol => L-Histidine. L-Histidinol + 2 NAD+ + H2O <=> L-Histidine + 2 NADH + 2 H+ (R01158, EC 1.1.1.23). Catalysed by histidinol dehydrogenase: hisD.

[Modules complete in this genome]
- Lysine biosynthesis, DAP dehydrogenase pathway, aspartate => lysine (M00526)
- Serine biosynthesis, glycerate-3P => serine (M00020)
- Cysteine biosynthesis, serine => cysteine (M00021)
- Shikimate pathway, phosphoenolpyruvate + erythrose-4P => chorismate (M00022)
- Tryptophan biosynthesis, chorismate => tryptophan (M00023)
- Histidine biosynthesis, PRPP => histidine (M00026)
- Ornithine biosynthesis, glutamate => ornithine (M00028)
- Citrate cycle, first carbon oxidation, oxaloacetate => 2-oxoglutarate (M00010)
- Glycolysis, core module involving three-carbon compounds (M00002)
- PRPP biosynthesis, ribose-5P => PRPP (M00005)
- Pentose phosphate pathway, non-oxidative phase, fructose-6P => ribose-5P (M00007)
- Proline biosynthesis, glutamate => proline (M00015)
- Methionine biosynthesis, aspartate => homoserine => methionine (M00017)
- Threonine biosynthesis, aspartate => homoserine => threonine (M00018)
- Leucine biosynthesis, 2-oxoisovalerate => 2-oxoisocaproate (M00432)
- Arginine biosynthesis, ornithine => arginine (M00844)
